glycolysis I (from glucose 6-phosphate) in Ectocarpus
Subsystem of phaeogem Ectocarpus sp2 MALE, a genome-scale metabolic model of Ectocarpus. It holds 11 reactions and 54 genes.

1. 2-Phospho-D-glycerate hydro-lyase
   2-phospho-D-glycerate <=> phosphoenolpyruvate + H2O  (cytosol)
   Genes: (Ecto_sp2_M_contig4162_10171_1) or (Ecto_sp2_M_contig1280_2048_1)

2. ATP:pyruvate O2-phosphotransferase
   H+ + phosphoenolpyruvate + ADP => pyruvate + ATP  (cytosol)
   Genes: (Ecto_sp2_M_contig256_7120_1) or (Ecto_sp2_M_contig12917_2137_1) or (Ecto_sp2_M_contig345_8962_1) or (Ecto_sp2_M_contig22244_6227_1)

3. 2-Phospho-D-glycerate 2,3-phosphomutase
   2-phospho-D-glycerate <=> 3-phospho-D-glycerate  (cytosol)
   Genes: (Ecto_sp2_M_contig300_8123_1) or (Ecto_sp2_M_contig14093_2867_1) or (Ecto_sp2_M_contig8073_15074_1) or (Ecto_sp2_M_contig1616_3926_1) or (Ecto_sp2_M_contig5977_12744_1) or (Ecto_sp2_M_contig2214_6196_1) or (Ecto_sp2_M_contig387_9702_1) or (Ecto_sp2_M_contig2587_7191_1) or (Ecto_sp2_M_contig2537_7057_1)

4. ATP:3-phospho-D-glycerate 1-phosphotransferase
   3-phospho-D-glycerate + ATP <=> 3-phospho-D-glyceroyl phosphate + ADP  (cytosol)
   Genes: (Ecto_sp2_M_contig881_15790_1) or (Ecto_sp2_M_contig3007_8141_1) or (Ecto_sp2_M_contig5391_11950_1) or (Ecto_sp2_M_contig822_15201_1) or (Ecto_sp2_M_contig338_8839_1) or (Ecto_sp2_M_contig1234_1732_1) or (Ecto_sp2_M_contig1010_93_1) or (Ecto_sp2_M_contig1010_93_1 and Ecto_sp2_M_contig338_8839_1) or (Ecto_sp2_M_contig881_15790_1 and Ecto_sp2_M_contig1627_3978_1) or (Ecto_sp2_M_contig1627_3978_1) or (Ecto_sp2_M_contig1234_1733_1) or (Ecto_sp2_M_contig1234_1733_1 and Ecto_sp2_M_contig1234_1732_1)

5. D-Glyceraldehyde-3-phosphate:NAD+ oxidoreductase(phosphorylating)
   D-glyceraldehyde 3-phosphate + phosphate + NAD+ <=> H+ + 3-phospho-D-glyceroyl phosphate + NADH  (cytosol)
   Genes: (Ecto_sp2_M_contig6237_13072_1) or (Ecto_sp2_M_contig13446_2456_1) or (Ecto_sp2_M_contig1047_375_1) or (Ecto_sp2_M_contig16083_3896_1) or (Ecto_sp2_M_contig16083_3896_1 and Ecto_sp2_M_contig13446_2456_1)

6. 2-Phospho-D-glycerate 2,3-phosphomutase
   2-phospho-D-glycerate <=> 3-phospho-D-glycerate  (cytosol)
   Genes: (Ecto_sp2_M_contig2214_6196_1 and Ecto_sp2_M_contig2587_7192_1 and Ecto_sp2_M_contig2214_6197_1) or (Ecto_sp2_M_contig2214_6197_1) or (Ecto_sp2_M_contig784_14840_1) or (Ecto_sp2_M_contig2537_7057_1) or (Ecto_sp2_M_contig784_14841_1) or (Ecto_sp2_M_contig8073_15074_1) or (Ecto_sp2_M_contig2214_6196_1) or (Ecto_sp2_M_contig784_14840_1 and Ecto_sp2_M_contig784_14841_1) or (Ecto_sp2_M_contig2587_7191_1) or (Ecto_sp2_M_contig5977_12744_1) or (Ecto_sp2_M_contig5495_12097_1) or (Ecto_sp2_M_contig2214_6196_1 and Ecto_sp2_M_contig2214_6197_1) or (Ecto_sp2_M_contig2587_7192_1)

7. beta-D-Glucose 6-phosphate ketol-isomerase
   α-D-glucose 6-phosphate <=> β-D-fructofuranose 6-phosphate  (cytosol)
   Genes: (Ecto_sp2_M_contig8525_15536_1) or (Ecto_sp2_M_contig5460_12044_1)

8. 6-phosphofructokinase
   ATP + β-D-fructofuranose 6-phosphate => H+ + ADP + β-D-fructofuranose 1,6-bisphosphate  (cytosol)
   Genes: (Ecto_sp2_M_contig741_14418_1) or (Ecto_sp2_M_contig2645_7324_1) or (Ecto_sp2_M_contig7789_14784_1)

9. 1,6-Diphosphofructose aldolase
   β-D-fructofuranose 1,6-bisphosphate <=> D-glyceraldehyde 3-phosphate + glycerone phosphate  (cytosol)
   Genes: (Ecto_sp2_M_contig257_7147_1) or (Ecto_sp2_M_contig9674_16564_1) or (Ecto_sp2_M_contig43_10369_1) or (Ecto_sp2_M_contig803_15026_1) or (Ecto_sp2_M_contig14586_3144_1) or (Ecto_sp2_M_contig7096_14100_1) or (Ecto_sp2_M_contig1244_1791_1)

10. D-Glyceraldehyde-3-phosphate ketol-isomerase
   D-glyceraldehyde 3-phosphate <=> glycerone phosphate  (cytosol)
   Genes: (Ecto_sp2_M_contig8308_15298_1) or (Ecto_sp2_M_contig881_15790_1 and Ecto_sp2_M_contig1627_3978_1) or (Ecto_sp2_M_contig1010_93_1 and Ecto_sp2_M_contig338_8839_1) or (Ecto_sp2_M_contig6237_13072_1)

11. D-fructose 1,6-diphosphatase
   β-D-fructofuranose 1,6-bisphosphate + H2O => β-D-fructofuranose 6-phosphate + phosphate  (cytosol)
   Genes: (Ecto_sp2_M_contig24410_6796_1) or (Ecto_sp2_M_contig1883_5061_1) or (Ecto_sp2_M_contig5326_11869_1) or (Ecto_sp2_M_contig139_2745_1) or (Ecto_sp2_M_contig2893_7863_1) or (Ecto_sp2_M_contig3834_9638_1) or (Ecto_sp2_M_contig12628_1913_1 and Ecto_sp2_M_contig1883_5061_1) or (Ecto_sp2_M_contig5326_11869_1 and Ecto_sp2_M_contig3834_9638_1 and Ecto_sp2_M_contig139_2745_1) or (Ecto_sp2_M_contig2619_7265_1)

Genes: Ecto_sp2_M_contig4162_10171_1, Ecto_sp2_M_contig1280_2048_1, Ecto_sp2_M_contig300_8123_1, Ecto_sp2_M_contig14093_2867_1, Ecto_sp2_M_contig8073_15074_1, Ecto_sp2_M_contig1616_3926_1, Ecto_sp2_M_contig5977_12744_1, Ecto_sp2_M_contig2214_6196_1, Ecto_sp2_M_contig387_9702_1, Ecto_sp2_M_contig2587_7191_1, Ecto_sp2_M_contig2537_7057_1, Ecto_sp2_M_contig741_14418_1, Ecto_sp2_M_contig2645_7324_1, Ecto_sp2_M_contig7789_14784_1, Ecto_sp2_M_contig257_7147_1, Ecto_sp2_M_contig9674_16564_1, Ecto_sp2_M_contig43_10369_1, Ecto_sp2_M_contig803_15026_1, Ecto_sp2_M_contig14586_3144_1, Ecto_sp2_M_contig7096_14100_1, Ecto_sp2_M_contig1244_1791_1, Ecto_sp2_M_contig24410_6796_1, Ecto_sp2_M_contig1883_5061_1, Ecto_sp2_M_contig5326_11869_1, Ecto_sp2_M_contig139_2745_1, Ecto_sp2_M_contig2893_7863_1, Ecto_sp2_M_contig3834_9638_1, Ecto_sp2_M_contig12628_1913_1, Ecto_sp2_M_contig2619_7265_1, Ecto_sp2_M_contig6237_13072_1, Ecto_sp2_M_contig13446_2456_1, Ecto_sp2_M_contig1047_375_1, Ecto_sp2_M_contig16083_3896_1, Ecto_sp2_M_contig256_7120_1, Ecto_sp2_M_contig12917_2137_1, Ecto_sp2_M_contig345_8962_1, Ecto_sp2_M_contig22244_6227_1, Ecto_sp2_M_contig8525_15536_1, Ecto_sp2_M_contig5460_12044_1, Ecto_sp2_M_contig881_15790_1, Ecto_sp2_M_contig3007_8141_1, Ecto_sp2_M_contig5391_11950_1, Ecto_sp2_M_contig822_15201_1, Ecto_sp2_M_contig338_8839_1, Ecto_sp2_M_contig1234_1732_1, Ecto_sp2_M_contig1010_93_1, Ecto_sp2_M_contig1627_3978_1, Ecto_sp2_M_contig1234_1733_1, Ecto_sp2_M_contig2587_7192_1, Ecto_sp2_M_contig2214_6197_1, Ecto_sp2_M_contig784_14840_1, Ecto_sp2_M_contig784_14841_1, Ecto_sp2_M_contig5495_12097_1, Ecto_sp2_M_contig8308_15298_1